Oxidative Phosphorylation in Flavonifractor plautii
Subsystem of KBase model GCF_001688625.1, a genome-scale metabolic model of Flavonifractor plautii. It holds 4 reactions and 2 genes.
The model file names no subsystems; reactions are grouped by the subsystem or pathway that their identifiers have in BiGG, VMH, KEGG or MetaCyc, so a group may be only a fragment of its pathway.

- NADH + H+ + Menaquinone 8 -> NAD + Menaquinol 8 in the cytosol. NADH dehydrogenase (menaquinone-8 & 0 protons) (EC 1.6.5.3), encoded by A4U99_RS06945.
- NADH + H+ + 2-Demethylmenaquinone 8 <-> NAD + 2-Demethylmenaquinol 8 in the cytosol. quinone reductase (EC 1.6.5.2, 1.6.5.3), encoded by A4U99_RS06945.
- L-Lactate + Ubiquinone-8 -> Pyruvate + Ubiquinol-8 in the cytosol. lactate oxidation (EC 1.1.2.3), encoded by A4U99_RS11175.
- L-Lactate + Menaquinone 8 -> Pyruvate + Menaquinol 8 in the cytosol. L-Lactate dehydrogenase (menaquinone) (EC 1.1.2.3), encoded by A4U99_RS11175.